One subsystem of 1787.14 (emmamglass/ProbioticsAndWomensHealth), a genome-scale metabolic model of Mycobacterium szulgai: 4 reactions and 4 genes.
The model file names no subsystems; reactions are grouped by the subsystem or pathway that their identifiers have in BiGG, VMH, KEGG or MetaCyc, so a group may be only a fragment of its pathway.
Gene identifiers with a prefix, such as mno:Mnod_1936, appear to be sequence matches in KEGG and can belong to other species.

1. Myo-Inositol-Hexaphosphate 3-Phosphohydrolase, EC 3.1.3.62, 3.1.3.8
   Phytate + H2O <-> Inositol 1,2,4,5,6-pentakisphosphate + Phosphate  (cytosol)
   Genes: mno:Mnod_1936

2. 1D-myo-Inositol 1-phosphate phosphohydrolase, EC 3.1.3.25
   Inositol 1-phosphate + H2O -> L-Inositol + Phosphate  (cytosol)
   Genes: mxe:MYXE_27640 or mkn:MKAN_25370

3. 1D-myo-Inositol 4-phosphate phosphohydrolase, EC 3.1.3.25
   Inositol 4-phosphate + H2O -> Phosphate + L-Inositol  (cytosol)
   Genes: mxe:MYXE_27640 or mkn:MKAN_25370

4. 2,4,6/3,5-Pentahydroxycyclohexanone hydro-lyase, EC 4.2.1.44
   2-Inosose -> DKDI + H2O  (cytosol)
   Genes: atu:Atu5434

Subsystem: Inositol phosphate metabolism